One subsystem of AGORA2 Escherichia coli O157 H7 str EC4084, a genome-scale metabolic model of Escherichia coli O157 H7 str EC4084, version 2.01: 7 reactions and 11 genes.

1. N-acetylglutamate synthase, EC 2.3.1.1
   Acetyl-CoA + L-glutamate → N-acetyl-L-glutamate(2-) + CoA + H+  (cytosol)
   Genes: 702432.3.3628_1.peg

2. Acetylornithine deacetylase, reversible, EC 3.5.1.14, 3.5.1.16
   N(2)-acetyl-L-ornithine + H2O ⇌ Acetate + Ornithine  (cytosol)
   Genes: 702432.3.1143_10.peg or 702432.3.1413_14.peg or 702432.3.1414_14.peg or 702432.3.3039.peg or 702432.3.4615.peg

3. ornithine carbamoyltransferase, EC 2.1.3.3
   Carbamoyl phosphate + Ornithine ⇌ L-citrulline + H+ + phosphate  (cytosol)
   Genes: 702432.3.522_21.peg

4. Ornithine Decarboxylase, EC 4.1.1.17
   H+ + Ornithine → CO2 + Putrescine  (cytosol)
   Genes: EC4084_RS12135 or EC4084_RS27515

5. Spermidine Synthase, EC 2.5.1.16
   S-Adenosylmethioninamine + Putrescine → 5-Methylthioadenosine + H+ + Spermidine  (cytosol)
   Genes: EC4084_RS24005

6. N-acetyl-g-glutamyl-phosphate reductase, EC 1.2.1.38
   2-acetamido-5-oxopentanoate + NADP+ + phosphate ⇌ N-acetyl-L-gamma-glutamyl phosphate(3-) + H+ + NADPH  (cytosol)
   Genes: 702432.3.4007.peg

7. L-Glutamate 5-Semialdehyde Dehydratase (Spontaneous)
   L-Glutamate 5-semialdehyde → 1-Pyrroline-5-carboxylate + H2O + H+  (cytosol)

Genes: 702432.3.3628_1.peg, 702432.3.1143_10.peg, 702432.3.1413_14.peg, 702432.3.1414_14.peg, 702432.3.3039.peg, 702432.3.4615.peg, 702432.3.4007.peg, 702432.3.522_21.peg, EC4084_RS12135, EC4084_RS27515, EC4084_RS24005

Subsystem: Urea cycle